SRR22360839_bin.5 (ParkinsonLab/Chicken_microbiome): L-lysine degradation X
Organism: an organism or community that the file does not name
4 reactions and 1 gene.

1. 3-aminopropanal:NAD+ oxidoreductase, EC 1.2.1.19, 1.5.1.35
   2 H+ + NADH + beta-Alanine ⇌ H2O + NAD + 3-Aminopropanal  (cytosol)
   Genes: k141_16491_4642_3218

2. glutarate-semialdehyde:NAD+ oxidoreductase, EC 1.2.1.20
   H2O + NAD + 5-Oxopentanoate ⇌ 2 H+ + NADH + Glutarate  (cytosol)
   Genes: k141_16491_4642_3218

3. 4-aminobutanal:NAD+ 1-oxidoreductase, EC 1.2.1.19, 1.5.1.35
   H2O + NAD + 4-Aminobutanal → 2 H+ + NADH + GABA  (cytosol)
   Genes: k141_16491_4642_3218

4. 1-pyrroline dehydrogenase, EC 1.2.1.19, 1.5.1.35
   2 H2O + NAD + 1-Pyrroline → 2 H+ + NADH + GABA  (cytosol)
   Genes: k141_16491_4642_3218